One subsystem of Gut microbiome atlas model msp_0082c, a genome-scale metabolic model of Providencia rettgeri 2 (metagenomic species pangenome msp_0082c): 4 reactions.
The model file names no subsystems; reactions are grouped by the subsystem or pathway that their identifiers have in BiGG, VMH, KEGG or MetaCyc, so a group may be only a fragment of its pathway.

1. L-Glutamate racemase, EC 5.1.1.3
   L-Glutamate ⇌ D-Glutamate  (cytosol)

2. UDP-N-acetylmuramoyl-L-alanine:D-glutamate ligase(ADP-forming), EC 6.3.2.9
   ATP + D-Glutamate + UDP-N-acetylmuramoyl-L-alanine → ADP + Phosphate + H+ + UDP-N-acetylmuramoyl-L-alanyl-D-glutamate  (cytosol)

3. D-Glutamine amidohydrolase, EC 3.5.1.2, 3.5.1.35, 3.5.1.38
   H2O + D-Glutamine → NH3 + D-Glutamate  (cytosol)

4. UDP-N-acetylmuramate:L-alanine ligase (ADP-forming), EC 6.3.2.8
   ATP + L-Alanine + UDP-MurNAc → ADP + Phosphate + H+ + UDP-N-acetylmuramoyl-L-alanine  (cytosol)

Subsystem: D-Glutamine and D-glutamate metabolism